One subsystem of AGORA2 Staphylococcus aureus M0363, a genome-scale metabolic model of Staphylococcus aureus M0363, version 2.01: 10 reactions and 10 genes.

reaction | equation | compartment | EC | gene rule | PMID
glutamate-1-semialdehyde aminotransferase | L-Glutamate 1-semialdehyde ⇌ 5-Amino-4-oxopentanoate | cytosol | 5.4.3.8 | UGY_RS11840 or UGY_RS12975 | -
Porphobilinogen Synthase | 2 5-Amino-4-oxopentanoate → 2 H2O + H+ + Porphobilinogen | cytosol | 4.2.1.24 | UGY_RS11845 | -
Hydroxymethylbilane Synthase | H2O + 4 Porphobilinogen → Hydroxymethylbilane + 4 Ammonium | cytosol | 2.5.1.61, 4.3.1.8 | UGY_RS11855 | -
Uroporphyrinogen-Iii Synthase | Hydroxymethylbilane → H2O + Uroporphyrinogen III | cytosol | 4.2.1.75 | UGY_RS11850 | -
Uroporphyrinogen Decarboxylase (Uroporphyrinogen Iii) | 4 H+ + Uroporphyrinogen III → 4 CO2 + Coproporphyrinogen III | cytosol | 4.1.1.37 | UGY_RS12675 | -
Coproporphyrinogen Oxidase (O2 Required) | Coproporphyrinogen III + 2 H+ + O2 → 2 CO2 + 2 H2O + Protoporphyrinogen IX | cytosol | 1.3.3.3 | UGY_RS11445 | -
protoporphyrin hydrolase | 3 O2 + 2 Protoporphyrinogen IX → 6 H2O + 2 Protoporphyrin | cytosol | 1.3.3.4 | UGY_RS12665 | -
Ferrochelatase, Cytosol | Fe2+ + Protoporphyrin → 2 H+ + Protoheme | cytosol | - | UGY_RS12670 | -
Heme O synthase | Farnesyl diphosphate + H2O + Protoheme → Heme O + Diphosphate | cytosol | 2.5.1.- | UGY_RS09145 | -
uroporphyrinogen decarboxylase (uroporphyrinogen I) | UroporphyrinogenI + 4 H+ → 4 CO2 + Coproporphyrinogen I | cytosol | 4.1.1.37 | UGY_RS12675 | -

Subsystem: Heme synthesis